One subsystem of EMBL GEMs Mycobacterium houstonense type strain ATCC 49403, a genome-scale metabolic model of Mycobacterium houstonense type strain ATCC 49403: 40 reactions and 35 genes.
The model file names no subsystems; reactions are grouped by the subsystem or pathway that their identifiers have in BiGG, VMH, KEGG or MetaCyc, so a group may be only a fragment of its pathway.

reaction | equation | compartment | EC | gene rule | PMID
Acetyl-CoA acyltransferase (hexadecanoyl-CoA), (r) | 3-Oxooctadecanoyl-CoA + Coenzyme A <=> Acetyl-CoA + Palmitoyl-CoA (n-C16:0CoA) | cytosol | - | WP_066897102.1 or WP_066898878.1 or WP_066900715.1 or WP_066903035.1 | -
Acetyl-CoA C-acetyltransferase | 2 Acetyl-CoA <=> Acetoacetyl-CoA + Coenzyme A | cytosol | 2.3.1.9 | WP_066896565.1 or WP_066897102.1 or WP_066898621.1 or WP_066898878.1 or WP_066898951.1 or WP_066900715.1 or WP_066903009.1 or WP_066903035.1 | -
3-ketoacyl-CoA thiolase | Acetoacetyl-CoA + Coenzyme A => 2 Acetyl-CoA | cytosol | 2.3.1.9 | WP_066898878.1 or WP_066900715.1 | -
Acetyl-CoA C-acyltransferase (butanoyl-CoA) (r) | Acetyl-CoA + Butanoyl-CoA <=> 3-Oxohexanoyl-CoA + Coenzyme A | cytosol | 2.3.1.9 | WP_066897102.1 or WP_066898878.1 or WP_066898951.1 or WP_066900715.1 or WP_066903035.1 | -
Acetyl-CoA C-acyltransferase (hexanoyl-CoA) (r) | Acetyl-CoA + Hexanoyl-CoA (n-C6:0CoA) <=> 3-Oxooctanoyl-CoA + Coenzyme A | cytosol | 2.3.1.9 | WP_066897102.1 or WP_066898878.1 or WP_066898951.1 or WP_066900715.1 or WP_066903035.1 | -
Acetyl-CoA C-acyltransferase (octanoyl-CoA) (r) | Acetyl-CoA + Octanoyl-CoA (n-C8:0CoA) <=> 3-Oxodecanoyl-CoA + Coenzyme A | cytosol | 2.3.1.9 | WP_066897102.1 or WP_066898878.1 or WP_066898951.1 or WP_066900715.1 or WP_066903035.1 | -
Acetyl-CoA C-acyltransferase (dodecanoyl-CoA) (r) | Acetyl-CoA + Dodecanoyl-CoA (n-C12:0CoA) <=> 3-Oxotetradecanoyl-CoA + Coenzyme A | cytosol | 2.3.1.9 | WP_066897102.1 or WP_066898878.1 or WP_066898951.1 or WP_066900715.1 or WP_066903035.1 | -
Acetyl-CoA C-acyltransferase (tetradecanoyl-CoA) (r) | Acetyl-CoA + Tetradecanoyl-CoA (n-C14:0CoA) <=> 3-Oxohexadecanoyl-CoA + Coenzyme A | cytosol | 2.3.1.9 | WP_066897102.1 or WP_066898878.1 or WP_066898951.1 or WP_066900715.1 or WP_066903035.1 | -
Acetyl-CoA carboxylase | Acetyl-CoA + ATP + Bicarbonate => ADP + H+ + Malonyl-CoA + Phosphate | cytosol | 6.4.1.2 | (WP_003882798.1 and WP_064897726.1) or (WP_066903542.1 and WP_084459457.1) | -
Malonyl-CoA-ACP transacylase | Acyl carrier protein + Malonyl-CoA <=> Coenzyme A + Malonyl-[acyl-carrier protein] | cytosol | 2.3.1.86 | WP_066901535.1 or WP_096866847.1 | -
Fatty acid biosynthesis (n-C16:0) | Acetoacetyl-ACP + 20 H+ + 6 Malonyl-[acyl-carrier protein] + 14 Nicotinamide adenine dinucleotide phosphate - reduced => 6 Acyl carrier protein + 6 CO2 + 7 H2O + 14 Nicotinamide adenine dinucleotide phosphate + Palmitoyl-ACP (n-C16:0ACP) | cytosol | - | - | -
Acetyl-CoA ACP transacylase | Acyl carrier protein + Acetyl-CoA <=> Acetyl-ACP + Coenzyme A | cytosol | 2.3.1.86 | WP_066902567.1 | -
Beta-ketoacyl-ACP synthase | Acetyl-ACP + H+ + Malonyl-[acyl-carrier protein] => Acyl carrier protein + Acetoacetyl-ACP + CO2 | cytosol | 2.3.1.86 | WP_066902567.1 | -
Acyl-CoA dehydrogenase (hexadecanoyl-CoA) | Flavin adenine dinucleotide oxidized + Palmitoyl-CoA (n-C16:0CoA) <=> Flavin adenine dinucleotide reduced + Trans-Hexadec-2-enoyl-CoA | cytosol | 1.3.99.3 | WP_066899857.1 or WP_066900582.1 or WP_066900998.1 or WP_066903033.1 or WP_066903059.1 or WP_066903238.1 or WP_096867181.1 | -
3-cis-2-trans-enoyl-CoA isomerase | Hexadecenoyl-CoA (n-C16:1CoA) <=> Trans-Hexadec-2-enoyl-CoA | cytosol | 5.3.3.8 | WP_066896868.1 or WP_066897231.1 or WP_066898582.1 or WP_066899149.1 or WP_066901509.1 or WP_066902017.1 or WP_066902999.1 | -
3-hydroxyacyl-CoA dehydratase (3-hydroxyhexadecanoyl-CoA) | (S)-3-Hydroxyhexadecanoyl-CoA <=> H2O + Trans-Hexadec-2-enoyl-CoA | cytosol | 4.2.1.74 | WP_066896525.1 or WP_066896868.1 or WP_066897231.1 or WP_066898582.1 or WP_066898954.1 or WP_066899149.1 or WP_066901509.1 or WP_066901579.1 or WP_066902017.1 or WP_066902999.1 | -
Acyl-CoA dehydrogenase (butanoyl-CoA) | Butanoyl-CoA + Flavin adenine dinucleotide oxidized <=> Crotonoyl-CoA + Flavin adenine dinucleotide reduced | cytosol | 1.3.99.3 | WP_066899857.1 or WP_066900582.1 or WP_066900998.1 or WP_066901332.1 or WP_066903033.1 or WP_066903059.1 or WP_066903238.1 or WP_096867181.1 | -
3-hydroxyacyl-CoA dehydratase (3-hydroxybutanoyl-CoA) | (S)-3-Hydroxybutanoyl-CoA <=> Crotonoyl-CoA + H2O | cytosol | 4.2.1.55 | WP_066896868.1 or WP_066897231.1 or WP_066898582.1 or WP_066898954.1 or WP_066899149.1 or WP_066901509.1 or WP_066902017.1 or WP_066902999.1 or WP_066903297.1 | -
Acyl-CoA dehydrogenase (hexanoyl-CoA) | Flavin adenine dinucleotide oxidized + Hexanoyl-CoA (n-C6:0CoA) <=> Flavin adenine dinucleotide reduced + Trans-Hex-2-enoyl-CoA | cytosol | 1.3.99.3 | WP_066899857.1 or WP_066900582.1 or WP_066900998.1 or WP_066901332.1 or WP_066903033.1 or WP_066903059.1 or WP_066903238.1 or WP_096867181.1 | -
3-hydroxyacyl-CoA dehydratase (3-hydroxyhexanoyl-CoA) | (S)-3-Hydroxyhexanoyl-CoA <=> H2O + Trans-Hex-2-enoyl-CoA | cytosol | 4.2.1.74 | WP_066896525.1 or WP_066896868.1 or WP_066897231.1 or WP_066898582.1 or WP_066898954.1 or WP_066899149.1 or WP_066901509.1 or WP_066901579.1 or WP_066902017.1 or WP_066902999.1 | -
Acyl-CoA dehydrogenase (octanoyl-CoA) | Flavin adenine dinucleotide oxidized + Octanoyl-CoA (n-C8:0CoA) <=> Flavin adenine dinucleotide reduced + Trans-Oct-2-enoyl-CoA | cytosol | 1.3.99.3 | WP_066899857.1 or WP_066900582.1 or WP_066900998.1 or WP_066903033.1 or WP_066903059.1 or WP_066903238.1 or WP_096867181.1 | -
3-hydroxyacyl-CoA dehydratase (3-hydroxyoctanoyl-CoA) | (S)-3-Hydroxyoctanoyl-CoA <=> H2O + Trans-Oct-2-enoyl-CoA | cytosol | 4.2.1.74 | WP_066896525.1 or WP_066896868.1 or WP_066897231.1 or WP_066898582.1 or WP_066898954.1 or WP_066899149.1 or WP_066901509.1 or WP_066901579.1 or WP_066902017.1 or WP_066902999.1 | -
Acyl-CoA dehydrogenase (dodecanoyl-CoA) | Dodecanoyl-CoA (n-C12:0CoA) + Flavin adenine dinucleotide oxidized => Trans-Dodec-2-enoyl-CoA + Flavin adenine dinucleotide reduced | cytosol | 1.3.99.3 | WP_066899857.1 or WP_066900582.1 or WP_066900998.1 or WP_066903033.1 or WP_066903059.1 or WP_066903238.1 or WP_096867181.1 | -
3-hydroxyacyl-CoA dehydratase (3-hydroxydodecanoyl-CoA) | (S)-3-Hydroxydodecanoyl-CoA <=> Trans-Dodec-2-enoyl-CoA + H2O | cytosol | 4.2.1.74 | WP_066896868.1 or WP_066897231.1 or WP_066898582.1 or WP_066898954.1 or WP_066899149.1 or WP_066901509.1 or WP_066902017.1 or WP_066902999.1 | -
Acyl-CoA dehydrogenase (tetradecanoyl-CoA) | Flavin adenine dinucleotide oxidized + Tetradecanoyl-CoA (n-C14:0CoA) <=> Flavin adenine dinucleotide reduced + Trans-Tetradec-2-enoyl-CoA | cytosol | 1.3.99.3 | WP_066899857.1 or WP_066900582.1 or WP_066900998.1 or WP_066903033.1 or WP_066903059.1 or WP_066903238.1 or WP_096867181.1 | -
3-cis-2-trans-enoyl-CoA isomerase | Tetradecenoyl-CoA (n-C14:1CoA) <=> Trans-Tetradec-2-enoyl-CoA | cytosol | 5.3.3.8 | WP_066896868.1 or WP_066897231.1 or WP_066898582.1 or WP_066899149.1 or WP_066901509.1 or WP_066902017.1 or WP_066902999.1 | -
3-hydroxyacyl-CoA dehydratase (3-hydroxytetradecanoyl-CoA) | (S)-3-Hydroxytetradecanoyl-CoA <=> H2O + Trans-Tetradec-2-enoyl-CoA | cytosol | 4.2.1.74 | WP_066896525.1 or WP_066896868.1 or WP_066897231.1 or WP_066898582.1 or WP_066898954.1 or WP_066899149.1 or WP_066901509.1 or WP_066901579.1 or WP_066902017.1 or WP_066902999.1 | -
Acyl-CoA dehydrogenase (octadecanoyl-CoA) | Flavin adenine dinucleotide oxidized + Stearoyl-CoA (n-C18:0CoA) <=> Flavin adenine dinucleotide reduced + Trans-Octadec-2-enoyl-CoA | cytosol | - | WP_066899857.1 or WP_066900582.1 or WP_066900998.1 or WP_066903033.1 or WP_066903059.1 or WP_066903238.1 or WP_096867181.1 | -
3-cis-2-trans-enoyl-CoA isomerase | Octadecenoyl-CoA (n-C18:1CoA) <=> Trans-Octadec-2-enoyl-CoA | cytosol | 5.3.3.8 | WP_066896868.1 or WP_066897231.1 or WP_066898582.1 or WP_066899149.1 or WP_066901509.1 or WP_066902017.1 or WP_066902999.1 | -
3-hydroxyacyl-CoA dehydratase (3-hydroxyoctadecanoyl-CoA) | (S)-3-Hydroxyoctadecanoyl-CoA <=> H2O + Trans-Octadec-2-enoyl-CoA | cytosol | 4.2.1.134 | WP_066896868.1 or WP_066897231.1 or WP_066898582.1 or WP_066899149.1 or WP_066901509.1 or WP_066902017.1 or WP_066902999.1 | -
3-hydroxyacyl-CoA dehydratase (3-hydroxydecanoyl-CoA) | (S)-3-Hydroxydecanoyl-CoA <=> Trans-Dec-2-enoyl-CoA + H2O | cytosol | 4.2.1.74 | WP_066896525.1 or WP_066896868.1 or WP_066897231.1 or WP_066898582.1 or WP_066898954.1 or WP_066899149.1 or WP_066901509.1 or WP_066901579.1 or WP_066902017.1 or WP_066902999.1 | -
Acyl-CoA dehydrogenase (decanoyl-CoA) | Decanoyl-CoA (n-C10:0CoA) + Flavin adenine dinucleotide oxidized <=> Trans-Dec-2-enoyl-CoA + Flavin adenine dinucleotide reduced | cytosol | 1.3.99.3 | WP_066899857.1 or WP_066900582.1 or WP_066900998.1 or WP_066903033.1 or WP_066903059.1 or WP_066903238.1 or WP_096867181.1 | -
3-hydroxyacyl-CoA dehydrogenase (acetoacetyl-CoA) | (S)-3-Hydroxybutanoyl-CoA + Nicotinamide adenine dinucleotide => Acetoacetyl-CoA + H+ + Nicotinamide adenine dinucleotide - reduced | cytosol | 1.1.1.35 | WP_066898940.1 | -
3-hydroxyacyl-CoA dehydrogenase (3-oxohexanoyl-CoA) | (S)-3-Hydroxyhexanoyl-CoA + Nicotinamide adenine dinucleotide => 3-Oxohexanoyl-CoA + H+ + Nicotinamide adenine dinucleotide - reduced | cytosol | 1.1.1.35 | WP_066898940.1 | -
3-hydroxyacyl-CoA dehydrogenase (3-oxooctanoyl-CoA) | (S)-3-Hydroxyoctanoyl-CoA + Nicotinamide adenine dinucleotide => 3-Oxooctanoyl-CoA + H+ + Nicotinamide adenine dinucleotide - reduced | cytosol | 1.1.1.35 | WP_066898940.1 | -
3-hydroxyacyl-CoA dehydrogenase (3-oxodecanoyl-CoA) | (S)-3-Hydroxydecanoyl-CoA + Nicotinamide adenine dinucleotide => 3-Oxodecanoyl-CoA + H+ + Nicotinamide adenine dinucleotide - reduced | cytosol | 1.1.1.35 | WP_066898940.1 | -
3-hydroxyacyl-CoA dehydrogenase (3-oxododecanoyl-CoA) | (S)-3-Hydroxydodecanoyl-CoA + Nicotinamide adenine dinucleotide => 3-Oxododecanoyl-CoA + H+ + Nicotinamide adenine dinucleotide - reduced | cytosol | 1.1.1.35 | WP_066898940.1 | -
Acetyl-CoA C-acyltransferase (decanoyl-CoA) (r) | 3-Oxododecanoyl-CoA + Coenzyme A => Acetyl-CoA + Decanoyl-CoA (n-C10:0CoA) | cytosol | 2.3.1.9 | WP_066897102.1 or WP_066898878.1 or WP_066898951.1 or WP_066900715.1 or WP_066903035.1 | -
3-hydroxyacyl-CoA dehydrogenase (3-oxotetradecanoyl-CoA) | (S)-3-Hydroxytetradecanoyl-CoA + Nicotinamide adenine dinucleotide => 3-Oxotetradecanoyl-CoA + H+ + Nicotinamide adenine dinucleotide - reduced | cytosol | 1.1.1.35 | WP_066898940.1 | -
3-hydroxyacyl-CoA dehydrogenase (3-oxohexadecanoyl-CoA) | (S)-3-Hydroxyhexadecanoyl-CoA + Nicotinamide adenine dinucleotide => 3-Oxohexadecanoyl-CoA + H+ + Nicotinamide adenine dinucleotide - reduced | cytosol | 1.1.1.35 | WP_066898940.1 | -

Genes: WP_066896565.1, WP_066897102.1, WP_066898621.1, WP_066898878.1, WP_066898951.1, WP_066900715.1, WP_066903009.1, WP_066903035.1, WP_003882798.1, WP_064897726.1, WP_066903542.1, WP_084459457.1, WP_066899857.1, WP_066900582.1, WP_066900998.1, WP_066901332.1, WP_066903033.1, WP_066903059.1, WP_066903238.1, WP_096867181.1, WP_066902567.1, WP_066896868.1, WP_066897231.1, WP_066898582.1, WP_066899149.1, WP_066901509.1, WP_066902017.1, WP_066902999.1, WP_066898954.1, WP_066903297.1, WP_066896525.1, WP_066901579.1, WP_066898940.1, WP_066901535.1, WP_096866847.1

Subsystem: Membrane Lipid Metabolism